Reactions with no subsystem in Anaplasma marginale (strain St. Maries)
Subsystem of Path2Models BMID000000141665, a genome-scale metabolic model of Anaplasma marginale (strain St. Maries). It holds 10 reactions and 15 genes.

1. succinate:acceptor oxidoreductase (MNXR56677_i), EC 1.3.99.1
   AH2 + fumarate(2-) <-> succinate(2-) + an oxidized electron acceptor  (intracellular)
   Genes: AM168 or AM169 or AM290 or AM292

2. R07462 (MNXR17316_i), EC 2.7.7.73
   C15814 <-> C15815  (intracellular)
   Genes: AM088

3. R07465 (MNXR17319_i)
   2-iminoacetate + C15815 + L-tyrosine zwitterion <-> 4-methyl-5-(2-phosphonatooxyethyl)thiazole(2-)  (intracellular)
   Genes: AM037

4. R07464 (MNXR17318_i)
   4-methyl-5-(2-phosphonatooxyethyl)thiazole(2-) <-> C15815 + 1-deoxy-D-xylulose 5-phosphate(2-) + L-tyrosine zwitterion  (intracellular)
   Genes: AM037

5. citrate hydroxymutase (MNXR30608_i), EC 4.2.1.3
   isocitrate(3-) <-> citrate  (intracellular)
   Genes: AM1032

6. citrate oxaloacetate-lyase (forming acetate from the pro-S carboxymethyl group of citrate) (MNXR1171_i), EC 4.1.3.6
   citrate <-> acetate + oxaloacetate  (intracellular)
   Genes: AM1187

7. pyruvate:NAD+ 2-oxidoreductase (CoA-acetylating) (MNXR4132_i), EC 1.2.1.-, 1.2.1.51, 1.2.4.1, 1.8.1.4, 2.3.1.12
   CoA + pyruvate + NAD(+) <-> NADH(2-) + CO(2) + acetyl-CoA(4-)  (intracellular)
   Genes: AM101 or AM1192 or AM1351 or AM215 or AM797

8. 2-Oxoglutarate dehydrogenase complex (MNXR595_i), EC 1.2.1.52, 1.2.4.2, 1.8.1.4, 2.3.1.61
   CoA + 2-oxoglutarate + NAD(+) <-> NADH(2-) + CO(2) + succinyl-CoA(5-)  (intracellular)
   Genes: AM1087 or AM215 or AM405 or AM797

9. 2-oxoglutarate:[dihydrolipoyllysine-residue succinyltransferase]-lipoyllysine 2-oxidoreductase (decarboxylating, acceptor-succinylating) (MNXR48458_i), EC 1.2.4.2
   2 H(+) + 2-oxoglutarate + Enzyme N6-(lipoyl)lysine <-> CO(2) + [Dihydrolipoyllysine-residue succinyltransferase] S-succinyldihydrolipoyllysine  (intracellular)
   Genes: AM1087 or AM215 or AM405 or AM797

10. BIOMASS_REACTION
   glycine + L-tyrosine zwitterion + L-aspartate(1-) + L-lysinium(1+) + L-threonine zwitterion + L-isoleucine zwitterion + L-leucine zwitterion + L-valine zwitterion + L-argininium(1+) + L-asparagine zwitterion + glutamate(1-) + L-glutamine zwitterion + L-proline + L-histidine zwitterion + L-alanine zwitterion + L-serine + L-cysteine zwitterion + L-methionine zwitterion + L-phenylalanine + L-tryptophan zwitterion + AMP + GMP(3-) + CMP + UMP(2-) + dAMP + dGMP(2-) + dCMP(2-) + dTMP + glycogen + ATP -> ADP + phosphate + biomass  (biomass)